Tetrahydrobiopterin metabolism in Streptococcus agalactiae NEM316
Subsystem of AGORA2 Streptococcus agalactiae NEM316, a genome-scale metabolic model of Streptococcus agalactiae NEM316, version 2.01. It holds 4 reactions and 4 genes.

1. GTP Cyclohydrolase I, EC 3.5.4.16
   GTP + H2O → 7,8-dihydroneopterin 3-triphosphate(4-) + Formate + H+  (cytosol)
   Genes: 211110.3.1213_1.peg

2. Tetrahydrobiopterin-4A-Carbinolamine Dehydratase
   4a-hydroxytetrahydrobiopterin → 6,7-dihydrobiopterin + H2O  (cytosol)
   Genes: WP_000403400.1

3. 6, 7-Dihydropteridine Reductase, EC 1.5.1.34
   6,7-dihydrobiopterin + H+ + NADH → NAD+ + 5,6,7,8-tetrahydrobiopterin  (cytosol)
   Genes: GBS_RS06830 or GBS_RS08100

4. NADPH:6, 7-Dihydropteridine Oxidoreductase Ec:1.5.1.34
   6,7-dihydrobiopterin + H+ + NADPH → NADP+ + 5,6,7,8-tetrahydrobiopterin  (cytosol)
   Genes: GBS_RS08100 or GBS_RS06830